AGORA2 Staphylococcus aureus M0900: Drug metabolism
Organism: Staphylococcus aureus M0900
4 reactions and 3 genes.

1. 5-aminosalicylic acid acetylation (AC5ASAe)
   5-Aminosalicylic Acid (Mesalamine) [extracellular space] + Acetyl-CoA [cytosol] -> N-Acetyl-5-Aminosalicylic Acid [extracellular space] + CoA [cytosol]
   Genes: 1213733.3.2635_49.peg

2. Glycerone Phosphate Phosphohydrolase (Fostamatinib) (ALKP_R788e)
   O2 [extracellular space] + R788 (Fostamatinib) [extracellular space] -> CO2 [extracellular space] + H+ [cytosol] + phosphate [cytosol] + R406 [extracellular space]
   Genes: 1213733.3.2564.peg

3. Cytidine Deaminase (Gemcitabine) (DFDCYTDD)
   Gemcitabine + H2O + H+ -> 2,2-Difluorodeoxyuridine + Ammonium  (cytosol)
   Genes: 1213733.3.1534.peg

4. 5-aminosalicylic acid acetylation (ISNZDAe)
   Acetyl-CoA [cytosol] + Isoniazid [extracellular space] <-> N-Acetylisoniazid [extracellular space] + CoA [cytosol]
   Genes: 1213733.3.2635_49.peg